2015_09_11_model (marichards/methanococcus): Heme and Siroheme Biosynthesis
Organism: an organism or community that the file does not name
8 reactions and 9 genes.

- 2 H + Siroheme ⇌ Sirohydrochlorin + Fe2 in the cytosol. S-Adenosyl-L-methionine:uroporphyrin-III C-methyltransferase (EC 4.99.1.4), encoded by mmp0089. KEGG R02864.
- NAD + Precorrin_2 ⇌ H + NADH + Sirohydrochlorin in the cytosol. S-Adenosyl-L-methionine:uroporphyrin-III C-methyltransferase (EC 1.3.1.76, 2.1.1.107), encoded by mmp0966 or mmp0089. KEGG R03947.
- 2 5-Aminolevulinate → H + 2 H2O + Porphobilinogen in the cytosol. 5-Aminolevulinate hydro-lyase(adding 5-aminolevulinate and (EC 4.2.1.24), encoded by mmp1258. KEGG R00036.
- H2O + 4 Porphobilinogen → 4 NH3 + Hydroxymethylbilane in the cytosol. Porphobilinogen ammonia-lyase (polymerizing) (EC 2.5.1.61, 4.3.1.8), encoded by mmp0872. KEGG R00084.
- Hydroxymethylbilane ⇌ H2O + UroporphyrinogenIII in the cytosol. Hydroxymethylbilane hydro-lyase(cyclizing) (EC 4.2.1.75), encoded by mmp0394. KEGG R03165.
- 4 H + UroporphyrinogenIII → 4 CO2 + CoproporphyrinogenIII in the cytosol. Uroporphyrinogen-III carboxy-lyase (EC 4.1.1.37), encoded by mmp0830 and mmp1150. KEGG R03197.
- 5-Aminolevulinate ⇌ L-Glutamate1-semialdehyde in the cytosol. (S)-4-Amino-5-oxopentanoate 4,5-aminomutase (EC 5.4.3.8), encoded by mmp0224. KEGG R02272.
- H + NADPH + L-Glutamyl-tRNA-Glu ⇌ NADP + L-Glutamate1-semialdehyde + tRNA-Glu in the cytosol. L-glutamate-semialdehyde: NADP+ (EC 1.2.1.70), encoded by mmp0088. KEGG R04109.